Triacylglycerol Degradation TG(18:3(6Z,9Z,12Z)/18:1(11Z)/18:3(9Z,12Z,15Z)) (SMP0013230, PW014094)

Organism: Arabidopsis thaliana
Category: Metabolite Pathway / Metabolic

Description:
In higher plants, the primary seed storage reserve is triacylglycerol rather than carbohydrates. Thus, triacylglycerol degradation is an important pathway from which plants obtain energy for growth. First, triacylglycerol lipase, an enzyme localized to the oil body (storage vacuole) membrane, catalyzes the conversion of a triglyceride into a 1,2-diglyceride. Second, the predicted enzyme diglyceride lipase (coloured orange in the image) is theorized to catalyze the conversion of a 1,2-diglyceride iinto a 2-acylglycerol. Third, a 2-acylglycerol is spontaneously converted into a 1-monoglyceride. Fourth, acylhydrolase catalyzes the conversion of a 1-monoglyceride into glycerol. Fifth, glycerol kinase catalyzes the conversion of glycerol into glycerol 3-phosphate. Sixth, glycerol-3-phosphate dehydrogenase (coloured dark green in the image), localized to the mitochondrial inner membrane, catalyzes the conversion of glycerol 3-phosphate into glycerone phosphate.

Proteins:
glycerol kinase (NHO1, Q9M8L4); acylhydrolase (DSEL, O49523); glycerol 3-phosphate transporter (?, Z0Z000); glycerol-3-phosphate dehydrogenase (SDP6, Q9SS48); diglyceride lipase (?, Z0Z000); triacylglycerol lipase (SDP1, Q9LZA6)

Metabolites:
Adenosine diphosphate; Adenosine triphosphate; Alpha-Linolenic acid; DG(18:3(6Z,9Z,12Z)/18:1(11Z)/0:0); Gamma-Linolenic acid; Glycerol; Glycerol 3-phosphate; Glycerone phosphate; Hydrogen Ion; MG(0:0/18:1(11Z)/0:0); MG(18:1(11Z)/0:0/0:0); TG(18:3(6Z,9Z,12Z)/18:1(11Z)/18:3(9Z,12Z,15Z)); Water; an electron-transfer quinone; cis-Vaccenic acid; electron-transfer quinol

Reactions and transport:
1. Water + TG(18:3(6Z,9Z,12Z)/18:1(11Z)/18:3(9Z,12Z,15Z)) => Alpha-Linolenic acid + Hydrogen Ion + DG(18:3(6Z,9Z,12Z)/18:1(11Z)/0:0); catalyst: triacylglycerol lipase (SDP1); EC 3.1.1.3
2. Water + DG(18:3(6Z,9Z,12Z)/18:1(11Z)/0:0) => Gamma-Linolenic acid + Hydrogen Ion + MG(0:0/18:1(11Z)/0:0); catalyst: diglyceride lipase (?); EC 3.1.1.34/3.1.1.79
3. MG(0:0/18:1(11Z)/0:0) => MG(18:1(11Z)/0:0/0:0); spontaneous
4. Water + MG(18:1(11Z)/0:0/0:0) => Glycerol + Hydrogen Ion + cis-Vaccenic acid; catalyst: acylhydrolase (DSEL); EC 3.1.1.23
5. Glycerol + Adenosine triphosphate <=> Adenosine diphosphate + Hydrogen Ion + Glycerol 3-phosphate; catalyst: glycerol kinase (NHO1); EC 2.7.1.30
6. Transport: Glycerol 3-phosphate [Cytosol] => Glycerol 3-phosphate [Mitochondrial Inner Membrane]; transporter: glycerol 3-phosphate transporter (?)
7. Glycerol 3-phosphate + an electron-transfer quinone => Glycerone phosphate + electron-transfer quinol; catalyst: glycerol-3-phosphate dehydrogenase (SDP6); EC 1.1.5.3

Linked pathways:
diacylglycerol and triacylglycerol biosynthesis via TG(18:3(6Z,9Z,12Z)/18:1(11Z)/18:3(9Z,12Z,15Z))

References:
PMID 22303259, PMID 21477884, PMID 14756771, PMID 12586344, PMID 11130712, PMID 27862469, PMID 11130713